iSF1195 (SBRG/bigg_models): Transport, Outer Membrane Porin (part 2 of 2)
Organism: an organism or community that the file does not name
271 reactions and 7 genes.

134. Glycerol-3-phosphate transport via diffusion (extracellular to periplasm)
   Glycerol 3-phosphate [extracellular] <=> Glycerol 3-phosphate [periplasm]
   Genes: SF0289 or SF0926 or SF1823 or SF2299

135. D-glycerate transport via diffusion (extracellular to periplasm)
   (R)-Glycerate [extracellular] <=> (R)-Glycerate [periplasm]
   Genes: SF0289 or SF0926 or SF1823 or SF2299

136. Glycolate transport via diffusion (extracellular to periplasm)
   Glycolate [extracellular] <=> Glycolate [periplasm]
   Genes: SF0289 or SF0926 or SF1823 or SF2299

137. Glycerol transport via diffusion (extracellular to periplasm)
   Glycerol [extracellular] <=> Glycerol [periplasm]
   Genes: SF0289 or SF0926 or SF1823 or SF2299

138. Glycine transport via diffusion (extracellular to periplasm)
   Glycine [extracellular] <=> Glycine [periplasm]
   Genes: SF0289 or SF0926 or SF1823 or SF2299

139. GMP transport via diffusion (extracellular to periplasm)
   GMP [extracellular] <=> GMP [periplasm]
   Genes: SF1823 or SF2299 or SF0289 or SF0926

140. Guanosine transport via diffusion (extracellular to periplasm)
   Guanosine [extracellular] <=> Guanosine [periplasm]
   Genes: SF0289 or SF0926 or SF1823 or SF2299

141. Glutathione (ox) transport via diffusion (extracellular to periplasm)
   Oxidized glutathione [extracellular] <=> Oxidized glutathione [periplasm]
   Genes: SF0289 or SF0926 or SF1823 or SF2299

142. Glutathione transport via diffusion (extracellular to periplasm)
   Reduced glutathione [extracellular] <=> Reduced glutathione [periplasm]
   Genes: SF0289 or SF0926 or SF1823 or SF2299

143. GTP transport via diffusion (extracellular to periplasm)
   GTP [extracellular] <=> GTP [periplasm]
   Genes: SF0289 or SF0926 or SF1823 or SF2299

144. Hydrogen peroxide transport via diffusion (external)
   Hydrogen peroxide [extracellular] <=> Hydrogen peroxide [periplasm]
   Genes: SF0289 or SF0926 or SF1823 or SF2299

145. H2O transport via diffusion (extracellular to periplasm)
   H2O [extracellular] <=> H2O [periplasm]
   Genes: SF0957 or SF3947 or SF2299 or SF0289 or SF1823 or SF0926 (can also be spontaneous)

146. H2s transport via diffusion (extracellular to periplasm)
   Hydrogen sulfide [extracellular] <=> Hydrogen sulfide [periplasm]
   Genes: SF0289 or SF0926 or SF1823 or SF2299

147. Hydrogen transport via diffusion (extracellular to periplasm)
   H2 [extracellular] <=> H2 [periplasm]
   Genes: SF0289 or SF0926 or SF1823 or SF2299

148. 3-hydroxycinnamic acid transport via diffusion (extracellular to periplasm)
   3-hydroxycinnamic acid [extracellular] <=> 3-hydroxycinnamic acid [periplasm]
   Genes: SF0289 or SF0926 or SF1823 or SF2299

149. Mercury (Hg+2) transport via diffusion (extracellular to periplasm)
   Hg2+ [extracellular] <=> Hg2+ [periplasm]
   Genes: SF0289 or SF0926 or SF1823 or SF2299

150. L-histidine transport via diffusion (extracellular to periplasm)
   L-Histidine [extracellular] <=> L-Histidine [periplasm]
   Genes: SF0289 or SF0926 or SF1823 or SF2299

151. L-homoserine transport via diffusion (extracellular to periplasm)
   L-Homoserine [extracellular] <=> L-Homoserine [periplasm]
   Genes: SF0289 or SF0926 or SF1823 or SF2299

152. 3-(3-hydroxyphenyl)propionate transport via diffusion (extracellular to periplasm)
   3-(3-hydroxy-phenyl)propionate [extracellular] <=> 3-(3-hydroxy-phenyl)propionate [periplasm]
   Genes: SF0926 or SF1823 or SF2299 or SF0289

153. Hexanoate transport via diffusion (extracellular to periplasm)
   Hexanoate (n-C6:0) [extracellular] <=> Hexanoate (n-C6:0) [periplasm]
   Genes: SF2299 or SF0289 or SF0926 or SF1823

154. Hypoxanthine transport via diffusion (extracellular to periplasm)
   Hypoxanthine [extracellular] <=> Hypoxanthine [periplasm]
   Genes: SF0289 or SF0926 or SF1823 or SF2299

155. Proton transport via diffusion (extracellular to periplasm)
   H+ [extracellular] <=> H+ [periplasm]
   Genes: SF0926 or SF1823 or SF2299 or SF0289

156. L-idonate transport via diffusion (extracellular to periplasm)
   L-Idonate [extracellular] <=> L-Idonate [periplasm]
   Genes: SF0289 or SF0926 or SF1823 or SF2299

157. L-isoleucine transport via diffusion (extracellular to periplasm)
   L-Isoleucine [extracellular] <=> L-Isoleucine [periplasm]
   Genes: SF0289 or SF0926 or SF1823 or SF2299

158. IMP transport via diffusion (extracellular to periplasm)
   IMP [extracellular] <=> IMP [periplasm]
   Genes: SF0289 or SF0926 or SF1823 or SF2299

159. Indole transport via diffusion (extracellular to periplasm)
   Indole [extracellular] <=> Indole [periplasm]
   Genes: SF0289 or SF0926 or SF1823 or SF2299

160. Inositol transport via diffusion (extracellular to periplasm)
   myo-Inositol [extracellular] <=> myo-Inositol [periplasm]
   Genes: SF0289 or SF0926 or SF1823 or SF2299

161. Isethionate transport via diffusion (extracellular to periplasm)
   Isethionic acid [extracellular] <=> Isethionic acid [periplasm]
   Genes: SF0289 or SF0926 or SF1823 or SF2299

162. Potassium transport via diffusion (extracellular to periplasm)
   potassium [extracellular] <=> potassium [periplasm]
   Genes: SF0289 or SF0926 or SF1823 or SF2299

163. L-LACtex
   L-Lactate [extracellular] <=> L-Lactate [periplasm]
   Genes: SF0926 or SF1823 or SF2299 or SF0289

164. L-alanyl-D-glutamate transport via diffusion (extracellular to periplasm)
   L-alanine-D-glutamate [extracellular] <=> L-alanine-D-glutamate [periplasm]
   Genes: SF2299 or SF1823 or SF0289 or SF0926

165. L-alanyl-L-glutamate transport via diffusion (extracellular to periplasm)
   L-alanine-L-glutamate [extracellular] <=> L-alanine-L-glutamate [periplasm]
   Genes: SF2299 or SF1823 or SF0289 or SF0926

166. Lactose transport via diffusion (extracellular to periplasm)
   Lactose [extracellular] <=> Lactose [periplasm]
   Genes: SF0289 or SF0926 or SF1823 or SF2299

167. L-leucine transport via diffusion (extracellular to periplasm)
   L-Leucine [extracellular] <=> L-Leucine [periplasm]
   Genes: SF0289 or SF0926 or SF1823 or SF2299

168. Lipoate transport via diffusion (extracellular to periplasm)
   Lipoate [extracellular] <=> Lipoate [periplasm]
   Genes: SF1823 or SF2299 or SF0926 or SF0289

169. L-lysine transport via diffusion (extracellular to periplasm)
   L-Lysine [extracellular] <=> L-Lysine [periplasm]
   Genes: SF0289 or SF0926 or SF1823 or SF2299

170. L-Lyxose transport via diffusion (extracellular to periplasm)
   L-Lyxose [extracellular] <=> L-Lyxose [periplasm]
   Genes: SF0289 or SF0926 or SF1823 or SF2299

171. D-Malate transport via diffusion (extracellular to periplasm)
   D-Malate [extracellular] <=> D-Malate [periplasm]
   Genes: SF2299 or SF1823 or SF0289 or SF0926

172. Malate transport via diffusion (extracellular to periplasm)
   L-Malate [extracellular] <=> L-Malate [periplasm]
   Genes: SF0289 or SF0926 or SF1823 or SF2299

173. Mannose 6-phosphate transport via diffusion (extracellular to periplasm)
   D-Mannose 6-phosphate [extracellular] <=> D-Mannose 6-phosphate [periplasm]
   Genes: SF0289 or SF0926 or SF1823 or SF2299

174. 2-O-alpha-mannosyl-D-glycerate transport via diffusion (extracellular to periplasm)
   2(alpha-D-Mannosyl)-D-glycerate [extracellular] <=> 2(alpha-D-Mannosyl)-D-glycerate [periplasm]
   Genes: SF0289 or SF0926 or SF1823 or SF2299

175. D-mannose transport via diffusion (extracellular to periplasm)
   D-Mannose [extracellular] <=> D-Mannose [periplasm]
   Genes: SF0289 or SF0926 or SF1823 or SF2299

176. Melibiose transport via diffusion (extracellular to periplasm)
   Melibiose [extracellular] <=> Melibiose [periplasm]
   Genes: SF0289 or SF0926 or SF1823 or SF2299

177. Methanol transport via diffusion (extracellular to periplasm)
   Methanol [extracellular] <=> Methanol [periplasm]
   Genes: SF1823 or SF0926 or SF2299 or SF0289

178. D-methionine transport via diffusion (extracellular to periplasm)
   D-Methionine [extracellular] <=> D-Methionine [periplasm]
   Genes: SF0289 or SF0926 or SF1823 or SF2299

179. L-methionine S-oxide diffusion (extracellular)
   L-Methionine Sulfoxide [extracellular] <=> L-Methionine Sulfoxide [periplasm]
   Genes: SF0289 or SF0926 or SF1823 or SF2299

180. L-methionine R-oxide diffusion (extracellular)
   L-methionine-R-sulfoxide [extracellular] <=> L-methionine-R-sulfoxide [periplasm]
   Genes: SF0289 or SF0926 or SF1823 or SF2299

181. L-methionine transport via diffusion (extracellular to periplasm)
   L-Methionine [extracellular] <=> L-Methionine [periplasm]
   Genes: SF0289 or SF0926 or SF1823 or SF2299

182. Magnesium (Mg+2) transport via diffusion (extracellular to periplasm)
   magnesium [extracellular] <=> magnesium [periplasm]
   Genes: SF0289 or SF0926 or SF1823 or SF2299

183. Minocycline transport via diffusion (extracellular to periplasm)
   minocycline [extracellular] <=> minocycline [periplasm]
   Genes: SF1823 or SF2299 or SF0926 or SF0289

184. S-methyl-L-methionine transport via diffusion (extracellular to periplasm)
   S-Methyl-L-methionine [extracellular] <=> S-Methyl-L-methionine [periplasm]
   Genes: SF0289 or SF0926 or SF1823 or SF2299

185. Mannitol transport via diffusion (extracellular to periplasm)
   D-Mannitol [extracellular] <=> D-Mannitol [periplasm]
   Genes: SF0289 or SF0926 or SF1823 or SF2299

186. Manganese (Mn+2) transport via diffusion (extracellular to periplasm)
   Mn2+ [extracellular] <=> Mn2+ [periplasm]
   Genes: SF0289 or SF0926 or SF1823 or SF2299

187. Molybdate transport via diffusion (extracellular to periplasm)
   Molybdate [extracellular] <=> Molybdate [periplasm]
   Genes: SF0289 or SF0926 or SF1823 or SF2299

188. Methanesulfonate transport via diffusion (extracellular to periplasm)
   methanesulfonate [extracellular] <=> methanesulfonate [periplasm]
   Genes: SF0289 or SF0926 or SF1823 or SF2299

189. Nitrious oxide transport via diffusion (extracellular to periplasm)
   Nitrous oxide [extracellular] <=> Nitrous oxide [periplasm]
   Genes: SF0289 or SF0926 or SF1823 or SF2299

190. Nicotinic acid transport via diffusion (extracellular to periplasm)
   Nicotinate [extracellular] <=> Nicotinate [periplasm]
   Genes: SF0289 or SF0926 or SF1823 or SF2299

191. Sodium transport via diffusion (extracellular to periplasm)
   Sodium [extracellular] <=> Sodium [periplasm]
   Genes: SF0289 or SF0926 or SF1823 or SF2299

192. Ammonia transport via diffusion (extracellular to periplasm)
   Ammonium [extracellular] <=> Ammonium [periplasm]
   Genes: SF0289 or SF0926 or SF1823 or SF2299

193. Nickel transport via diffusion (extracellular to periplasm)
   nickel [extracellular] <=> nickel [periplasm]
   Genes: SF0289 or SF0926 or SF1823 or SF2299

194. NMN transport via diffusion (extracellular to periplasm)
   NMN [extracellular] <=> NMN [periplasm]
   Genes: SF0289 or SF0926 or SF1823 or SF2299

195. Nitrite transport via diffusion (extracellular to periplasm)
   Nitrite [extracellular] <=> Nitrite [periplasm]
   Genes: SF0289 or SF0926 or SF1823 or SF2299

196. Nitrate transport via diffusion (extracellular to periplasm)
   Nitrate [extracellular] <=> Nitrate [periplasm]
   Genes: SF1823 or SF0289 or SF0926 or SF2299

197. Nitric oxide transport via diffusion (extracellular to periplasm)
   Nitric oxide [extracellular] <=> Nitric oxide [periplasm]
   Genes: SF0289 or SF0926 or SF1823 or SF2299

198. Superoxide anion transport via diffusion (extracellular to periplasm)
   Superoxide anion [extracellular] <=> Superoxide anion [periplasm]
   Genes: SF1823 or SF2299 or SF0289 or SF0926

199. Oxygen transport via diffusion (extracellular to periplasm)
   O2 [extracellular] <=> O2 [periplasm]
   Genes: SF0289 or SF0926 or SF1823 or SF2299

200. Octanoate transport via diffusion (extracellular to periplasm)
   octanoate (n-C8:0) [extracellular] <=> octanoate (n-C8:0) [periplasm]
   Genes: SF0289 or SF0926 or SF1823 or SF2299

201. 3-phenylpropionate transport via diffusion (extracellular to periplasm)
   Phenylpropanoate [extracellular] <=> Phenylpropanoate [periplasm]
   Genes: SF0289 or SF0926 or SF1823 or SF2299

202. Ornithine transport via diffusion (extracellular to periplasm)
   Ornithine [extracellular] <=> Ornithine [periplasm]
   Genes: SF0289 or SF0926 or SF1823 or SF2299

203. Orotate transport via diffusion (extracellular to periplasm)
   Orotate [extracellular] <=> Orotate [periplasm]
   Genes: SF2299 or SF1823 or SF0926 or SF0289

204. Phenethylacetaldehyde transport via diffusion (extracellular to periplasm)
   Phenylacetaldehyde [extracellular] <=> Phenylacetaldehyde [periplasm]
   Genes: SF0289 or SF0926 or SF1823 or SF2299

205. Phenethylamine transport via diffusion (extracellular to periplasm)
   Phenethylamine [extracellular] <=> Phenethylamine [periplasm]
   Genes: SF0289 or SF0926 or SF1823 or SF2299

206. L-phenylalanine transport via diffusion (extracellular to periplasm)
   L-Phenylalanine [extracellular] <=> L-Phenylalanine [periplasm]
   Genes: SF0289 or SF0926 or SF1823 or SF2299

207. Phosphate transport via diffusion (extracellular to periplasm)
   Phosphate [extracellular] <=> Phosphate [periplasm]
   Genes: SF0289 or SF0926 or SF1823 or SF2299

208. Putrescine transport via diffusion (extracellular to periplasm)
   Putrescine [extracellular] <=> Putrescine [periplasm]
   Genes: SF0289 or SF0926 or SF1823 or SF2299

209. Pantothenate transport via diffusion (extracellular to periplasm)
   (R)-Pantothenate [extracellular] <=> (R)-Pantothenate [periplasm]
   Genes: SF0289 or SF0926 or SF1823 or SF2299

210. Propanal transport via diffusion (extracellular to periplasm)
   Propanal [extracellular] <=> Propanal [periplasm]
   Genes: SF0289 or SF0926 or SF1823 or SF2299

211. Propionate transport via diffusion
   Propionate (n-C3:0) [extracellular] <=> Propionate (n-C3:0) [periplasm]
   Genes: SF1823 or SF0926 or SF2299 or SF0289

212. Phosphonate transport via diffusion (extracellular to periplasm)
   Phosphonate [extracellular] <=> Phosphonate [periplasm]
   Genes: SF0289 or SF0926 or SF1823 or SF2299

213. L-Prolinylglycine transport via diffusion (extracellular to periplasm)
   L-Prolinylglycine [extracellular] <=> L-Prolinylglycine [periplasm]
   Genes: SF0289 or SF0926 or SF1823 or SF2299

214. L-proline transport via diffusion (extracellular to periplasm)
   L-Proline [extracellular] <=> L-Proline [periplasm]
   Genes: SF1823 or SF2299 or SF0289 or SF0926

215. Psicoselysine transporter via diffusion (extracellular)
   psicoselysine [extracellular] <=> psicoselysine [periplasm]
   Genes: SF2299 or SF1823 or SF0289 or SF0926

216. Phospho-L-serine transport via diffusion (extracellular to periplasm)
   O-Phospho-L-serine [extracellular] <=> O-Phospho-L-serine [periplasm]
   Genes: SF0289 or SF0926 or SF1823 or SF2299

217. Pyridoxamine transport via diffusion (extracellular)
   Pyridoxamine [extracellular] <=> Pyridoxamine [periplasm]
   Genes: SF2299 or SF0926 or SF1823 or SF0289

218. Pyridoxine transport via diffusion (extracellular)
   Pyridoxine [extracellular] <=> Pyridoxine [periplasm]
   Genes: SF2299 or SF0926 or SF1823 or SF0289

219. Pyridoxal transport via diffusion (extracellular)
   Pyridoxal [extracellular] <=> Pyridoxal [periplasm]
   Genes: SF2299 or SF0926 or SF1823 or SF0289

220. Pyruvate transport via diffusion (extracellular to periplasm)
   Pyruvate [extracellular] <=> Pyruvate [periplasm]
   Genes: SF0289 or SF0926 or SF1823 or SF2299

221. Quinate transport via diffusion (extracellular to periplasm)
   Quinate [extracellular] <=> Quinate [periplasm]
   Genes: SF2299 or SF1823 or SF0289 or SF0926

222. Ribose 5-phosphate transport via diffusion (extracellular to periplasm)
   alpha-D-Ribose 5-phosphate [extracellular] <=> alpha-D-Ribose 5-phosphate [periplasm]
   Genes: SF0289 or SF0926 or SF1823 or SF2299

223. Ribose transport via diffusion (extracellular to periplasm)
   D-Ribose [extracellular] <=> D-Ribose [periplasm]
   Genes: SF0289 or SF0926 or SF1823 or SF2299

224. L-rhamnose transport via diffusion (extracellular to periplasm)
   L-Rhamnose [extracellular] <=> L-Rhamnose [periplasm]
   Genes: SF2299 or SF0289 or SF0926 or SF1823

225. D-sorbitol transport via diffusion (extracellular to periplasm)
   D-Sorbitol [extracellular] <=> D-Sorbitol [periplasm]
   Genes: SF0289 or SF0926 or SF1823 or SF2299

226. Selenate transport via diffusion (extracellular to periplasm)
   Selenate [extracellular] <=> Selenate [periplasm]
   Genes: SF1823 or SF0926 or SF2299 or SF0289

227. L-serine transport via diffusion (extracellular to periplasm)
   L-Serine [extracellular] <=> L-Serine [periplasm]
   Genes: SF0289 or SF0926 or SF1823 or SF2299

228. Shikimate transport via diffusion (extracellular to periplasm)
   Shikimate [extracellular] <=> Shikimate [periplasm]
   Genes: SF0289 or SF0926 or SF1823 or SF2299

229. Selenite transport via diffusion (extracellular to periplasm)
   selenite [extracellular] <=> selenite [periplasm]
   Genes: SF1823 or SF0926 or SF2299 or SF0289

230. SO2 transport via diffusion (extracellular to periplasm)
   sulfur dioxide [extracellular] <=> sulfur dioxide [periplasm]
   Genes: SF0289 or SF0926 or SF1823 or SF2299

231. Sulfite transport via diffusion (extracellular to periplasm)
   Sulfite [extracellular] <=> Sulfite [periplasm]
   Genes: SF0289 or SF0926 or SF1823 or SF2299

232. Sulfate transport via diffusion (extracellular to periplasm)
   Sulfate [extracellular] <=> Sulfate [periplasm]
   Genes: SF0289 or SF0926 or SF1823 or SF2299

233. Spermidine transport via diffusion (extracellular to periplasm)
   Spermidine [extracellular] <=> Spermidine [periplasm]
   Genes: SF0289 or SF0926 or SF1823 or SF2299

234. Succinate transport via diffusion (extracellular to periplasm)
   Succinate [extracellular] <=> Succinate [periplasm]
   Genes: SF0289 or SF0926 or SF1823 or SF2299

235. Sucrose transport transport via diffusion (extracellular to periplasm)
   Sucrose [extracellular] <=> Sucrose [periplasm]
   Genes: SF0289 or SF0926 or SF1823 or SF2299

236. Sulfoaceate transport via diffusion (extracellular to periplasm)
   sulfoacetate [extracellular] <=> sulfoacetate [periplasm]
   Genes: SF1823 or SF2299 or SF0289 or SF0926

237. D-tartrate transport via diffusion (extracellular to periplasm)
   D-tartrate [extracellular] <=> D-tartrate [periplasm]
   Genes: SF1823 or SF2299 or SF0289 or SF0926

238. Tartrate transport via diffusion (extracellular to periplasm)
   L-tartrate [extracellular] <=> L-tartrate [periplasm]
   Genes: SF0289 or SF0926 or SF1823 or SF2299

239. Taurine transport via diffusion (extracellular to periplasm)
   Taurine [extracellular] <=> Taurine [periplasm]
   Genes: SF0289 or SF0926 or SF1823 or SF2299

240. Thiocyanate transport via diffusion (extracellular to periplasm)
   Thiocyanate [extracellular] <=> Thiocyanate [periplasm]
   Genes: SF0289 or SF0926 or SF1823 or SF2299

241. Thymidine transport via diffusion (extracellular to periplasm)
   Thymidine [extracellular] <=> Thymidine [periplasm]
   Genes: SF0289 or SF0926 or SF1823 or SF2299

242. Thiamine transport via diffusion (extracellular to periplasm)
   Thiamin [extracellular] <=> Thiamin [periplasm]
   Genes: SF0289 or SF0926 or SF1823 or SF2299

243. Phospho-L-threonine transport via diffusion (extracellular to periplasm)
   L-Threonine O-3-phosphate [extracellular] <=> L-Threonine O-3-phosphate [periplasm]
   Genes: SF0289 or SF0926 or SF1823 or SF2299

244. L-threonine transport via diffusion (extracellular to periplasm)
   L-Threonine [extracellular] <=> L-Threonine [periplasm]
   Genes: SF0289 or SF0926 or SF1823 or SF2299

245. Thymine transport via diffusion (extracellular to periplasm)
   Thymine [extracellular] <=> Thymine [periplasm]
   Genes: SF0926 or SF1823 or SF2299 or SF0289

246. Trimethylamine N-oxide transport via diffusion (extracellular to periplasm)
   Trimethylamine N-oxide [extracellular] <=> Trimethylamine N-oxide [periplasm]
   Genes: SF0289 or SF0926 or SF1823 or SF2299

247. Trimethylamine transport via diffusion (extracellular to periplasm)
   trimethylamine [extracellular] <=> trimethylamine [periplasm]
   Genes: SF0289 or SF0926 or SF1823 or SF2299

248. Trehalose transport via diffusion (extracellular to periplasm)
   Trehalose [extracellular] <=> Trehalose [periplasm]
   Genes: SF0289 or SF0926 or SF1823 or SF2299

249. L-tryptophan transport via diffusion (extracellular to periplasm)
   L-Tryptophan [extracellular] <=> L-Tryptophan [periplasm]
   Genes: SF0289 or SF0926 or SF1823 or SF2299

250. Thiosulfate transport via diffusion (extracellular to periplasm)
   Thiosulfate [extracellular] <=> Thiosulfate [periplasm]
   Genes: SF0289 or SF0926 or SF1823 or SF2299

251. Tetracycline transport via diffusion (extracellular to periplasm)
   tetracycline [extracellular] <=> tetracycline [periplasm]
   Genes: SF1823 or SF2299 or SF0926 or SF0289

252. Tungstate transport via diffusion (extracellular to periplasm)
   tungstate [extracellular] <=> tungstate [periplasm]
   Genes: SF2299 or SF1823 or SF0289 or SF0926

253. Tyramine transport via diffusion (extracellular to periplasm)
   Tyramine [extracellular] <=> Tyramine [periplasm]
   Genes: SF0289 or SF0926 or SF1823 or SF2299

254. Phopho-L-tyrosine transport via diffusion (extracellular to periplasm)
   Phosphotyrosine [extracellular] <=> Phosphotyrosine [periplasm]
   Genes: SF2299 or SF0289 or SF0926 or SF1823

255. L-tyrosine transport via diffusion (extracellular to periplasm)
   L-Tyrosine [extracellular] <=> L-Tyrosine [periplasm]
   Genes: SF0289 or SF0926 or SF1823 or SF2299

256. UDP-N-acetyl-D-glucosamine transport via diffusion (extracellular to periplasm)
   UDP-N-acetyl-D-glucosamine [extracellular] <=> UDP-N-acetyl-D-glucosamine [periplasm]
   Genes: SF0289 or SF0926 or SF1823 or SF2299

257. UDP-N-acetyl-D-galactosamine transport via diffusion (extracellular to periplasm)
   UDP-N-acetyl-D-galactosamine [extracellular] <=> UDP-N-acetyl-D-galactosamine [periplasm]
   Genes: SF0289 or SF0926 or SF1823 or SF2299

258. UDPgalactose transport via diffusion (extracellular to periplasm)
   UDPgalactose [extracellular] <=> UDPgalactose [periplasm]
   Genes: SF0289 or SF0926 or SF1823 or SF2299

259. UDP-D-glucuronate transport via diffusion (extracellular to periplasm)
   UDP-D-glucuronate [extracellular] <=> UDP-D-glucuronate [periplasm]
   Genes: SF0289 or SF0926 or SF1823 or SF2299

260. UDPglucose transport via diffusion (extracellular to periplasm)
   UDPglucose [extracellular] <=> UDPglucose [periplasm]
   Genes: SF0289 or SF0926 or SF1823 or SF2299

261. UMP transport via diffusion (extracellular to periplasm)
   UMP [extracellular] <=> UMP [periplasm]
   Genes: SF0926 or SF1823 or SF2299 or SF0289

262. Uracil transport via diffusion (extracellular to periplasm)
   Uracil [extracellular] <=> Uracil [periplasm]
   Genes: SF0289 or SF0926 or SF1823 or SF2299

263. Urea transport via diffusion (extracellular to periplasm)
   Urea [extracellular] <=> Urea [periplasm]
   Genes: SF0289 or SF0926 or SF1823 or SF2299

264. L-valine transport via diffusion (extracellular to periplasm)
   L-Valine [extracellular] <=> L-Valine [periplasm]
   Genes: SF0289 or SF0926 or SF1823 or SF2299

265. Xanthine transport via diffusion (extracellular to periplasm)
   Xanthine [extracellular] <=> Xanthine [periplasm]
   Genes: SF0289 or SF0926 or SF1823 or SF2299

266. XMP transport via diffusion (extracellular to periplasm)
   Xanthosine 5'-phosphate [extracellular] <=> Xanthosine 5'-phosphate [periplasm]
   Genes: SF0289 or SF0926 or SF1823 or SF2299

267. Xanthosine transport via diffusion (extracellular to periplasm)
   Xanthosine [extracellular] <=> Xanthosine [periplasm]
   Genes: SF0289 or SF0926 or SF1823 or SF2299

268. L-xylulose transport via diffusion (extracellular to periplasm)
   L-Xylulose [extracellular] <=> L-Xylulose [periplasm]
   Genes: SF0289 or SF0926 or SF1823 or SF2299

269. D-xylose transport via diffusion (extracellular to periplasm)
   D-Xylose [extracellular] <=> D-Xylose [periplasm]
   Genes: SF0289 or SF0926 or SF1823 or SF2299

270. Zinc (Zn+2) transport via diffusion (extracellular to periplasm)
   Zinc [extracellular] <=> Zinc [periplasm]
   Genes: SF0289 or SF0926 or SF1823 or SF2299

271. D-arabinose transport via diffusion (extracellular to periplasm)
   D-Arabinose [extracellular] <=> D-Arabinose [periplasm]
   Genes: SF0289 or SF0926 or ompN or SF2299